Organism: Homo sapiens
Category: Metabolic

Summary
A triglyceride (TG, triacylglycerol, TAG, or triacylglyceride) is an ester derived from glycerol and three fatty acids. Triglycerides are the main constituents of body fat in humans and other animals, as well as vegetable fat. They are also present in the blood to enable the bidirectional transference of adipose fat and blood glucose from the liver, and are a major component of human skin oils. (Wikipedia) De novo biosynthesis of triglycerides is also known as the phosphatidic acid pathway, and it is mainly associated with the liver and adipose tissue. All membrane-localized enzymes are coloured dark green in the image. First, dihydroxyacetone phosphate (or glycerone phosphate) from glycolysis is used by the cytosolic enzyme glycerol-3-phosphate dehydrogenase [NAD(+)] to synthesize sn-glycerol 3-phosphate. Second, the mitochondrial outer membrane enzyme glycerol-3-phosphate acyltransferase esterifies an acyl-group to the sn-1 position of sn-glycerol 3-phosphate to form 1-acyl-sn-glycerol 3-phosphate (lysophosphatidic acid or LPA). The next three steps are localized to the endoplasmic reticulum membrane. The enzyme 1-acyl-sn-glycerol-3-phosphate acyltransferase converts LPA into phosphatidic acid (1,2-diacyl-sn-glycerol 3-phosphate) by esterifying an acyl-group to the sn-2 position of the glycerol backbone. Next, magnesium-dependent phosphatidate phosphatase catalyzes the conversion of phosphatidic acid into diacylglycerol. Last, the enzyme diacylglycerol O-acyltransferase synthesizes triacylglycerol from diacylglycerol and a fatty acyl-CoA.

Proteins
Glycerol-3-phosphate acyltransferase 1, mitochondrial (GPAM, Q9HCL2); Glycerol-3-phosphate dehydrogenase [NAD(+)], cytoplasmic (GPD1, P21695); 1-acyl-sn-glycerol-3-phosphate acyltransferase alpha (AGPAT1, Q99943); Diacylglycerol O-acyltransferase 1 (DGAT1, O75907); Phosphatidate phosphatase LPIN1 (LPIN1, Q14693)

Metabolites
Coenzyme A; DG(i-22:0/i-18:0/0:0); Dihydroxyacetone phosphate; Glycerol 3-phosphate; Hydrogen Ion; Isodocosanoyl-CoA; Isooctadecanoyl-CoA; LPA(i-22:0/0:0); NAD; NADH; PA(i-22:0/i-18:0); Pentadecanoyl-CoA; Phosphate; TG(i-22:0/i-18:0/15:0); Water

Steps
1. NADH + Dihydroxyacetone phosphate + Hydrogen Ion => NAD + Glycerol 3-phosphate; catalyst: Glycerol-3-phosphate dehydrogenase [NAD(+)], cytoplasmic (GPD1)
2. Isodocosanoyl-CoA + Glycerol 3-phosphate => Coenzyme A + LPA(i-22:0/0:0); catalyst: Glycerol-3-phosphate acyltransferase 1, mitochondrial (GPAM)
3. LPA(i-22:0/0:0) + Isooctadecanoyl-CoA => Coenzyme A + PA(i-22:0/i-18:0); catalyst: 1-acyl-sn-glycerol-3-phosphate acyltransferase alpha (AGPAT1)
4. PA(i-22:0/i-18:0) + Water => DG(i-22:0/i-18:0/0:0) + Phosphate; catalyst: Phosphatidate phosphatase LPIN1 (LPIN1)
5. Pentadecanoyl-CoA + DG(i-22:0/i-18:0/0:0) => Coenzyme A + TG(i-22:0/i-18:0/15:0); catalyst: Diacylglycerol O-acyltransferase 1 (DGAT1)

Linked pathways
Glycolysis via Dihydroxyacetone phosphate

References
PMID 18238778, PMID 21873652, PMID 16214399, PMID 8944226, PMID 24549054, PMID 7772607, PMID 14702039, PMID 17974005

Pathway: De Novo Triacylglycerol Biosynthesis TG(i-22:0/i-18:0/15:0) (SMP0042279, PW043183)